2015_07_15_model (marichards/methanococcus): Archaeal Lipids
Organism: an organism or community that the file does not name
3 reactions and 1 gene.

1. Dimethylallyl-diphosphate:isopentenyl-diphosphate (rxn01213_c0), EC 2.5.1.1, 2.5.1.10, 2.5.1.29
   Isopentenyldiphosphate + DMAPP <=> PPi + Geranyldiphosphate  (cytosol)
   Genes: mmp0045 and mmp0045 and mmp0045

2. Geranyl-diphosphate:isopentenyl-diphosphate geranyltrans-transferase (rxn01466_c0), EC 2.5.1.1, 2.5.1.10, 2.5.1.29
   Isopentenyldiphosphate + Geranyldiphosphate <=> PPi + Farnesyldiphosphate  (cytosol)
   Genes: mmp0045 and mmp0045 and mmp0045

3. trans,trans-Farnesyl-diphosphate:isopentenyl-diphosphate (rxn01486_c0), EC 2.5.1.29
   Isopentenyldiphosphate + Farnesyldiphosphate => PPi + Geranylgeranyl_diphosphate  (cytosol)
   Genes: mmp0045